1343071.3 (emmamglass/ProbioticsAndWomensHealth): Chlorocyclohexane and chlorobenzene degradation
Organism: Acinetobacter nosocomialis M2
14 reactions and 13 genes.
The model file names no subsystems; reactions are grouped by the subsystem or pathway that their identifiers have in BiGG, VMH, KEGG or MetaCyc, so a group may be only a fragment of its pathway.
Gene identifiers with a prefix, such as psea:WY02_22685, appear to be sequence matches in KEGG and can belong to other species.

1. Chloroacetic acid halidohydrolase, EC 3.8.1.2, 3.8.1.3
   Chloroacetic acid + H2O <=> Cl- + Glycolate + H+  (cytosol)
   Genes: psea:WY02_22685 or hmi:soil367_14890

2. LINB2-RXN, EC 3.8.1.5
   2,4,5-Trichloro-2,5-cyclohexadiene-1-ol + H2O <=> 2,5-Dichloro-2,5-cyclohexadiene-1,4-diol + H+ + Cl-  (cytosol)
   Genes: pko:PKOR_18930 or dia:Dtpsy_1592

3. 1,3,4,6-Tetrachloro-1,4-cyclohexadiene chlorohydrolase, EC 3.8.1.5
   1,3,4,6-Tetrachloro-1,4-cyclohexadiene + H2O <=> H+ + Cl- + 2,4,5-Trichloro-2,5-cyclohexadiene-1-ol  (cytosol)
   Genes: pko:PKOR_18930 or dia:Dtpsy_1592

4. beta-hexachlorocyclohexane halidohydrolase, EC 3.8.1.5
   beta-BHC + H2O <=> beta-2,3,4,5,6-Pentachlorocyclohexanol + H+ + Cl-  (cytosol)
   Genes: pko:PKOR_18930 or dia:Dtpsy_1592

5. beta-2,3,4,5,6-Pentachlorocyclohexanol halidohydrolase, EC 3.8.1.5
   H2O + beta-2,3,4,5,6-Pentachlorocyclohexanol <=> beta-2,3,5,6-Tetrachloro-1,4-cyclohexanediol + H+ + Cl-  (cytosol)
   Genes: pko:PKOR_18930 or dia:Dtpsy_1592

6. rxn03691, EC 5.5.1.1
   3-Chloro-cis,cis-muconate + H+ <=> Protoanemonin + CO2 + Cl-  (cytosol)
   Genes: abk:LX00_09905

7. Protoanemonin lactonohydrolase, EC 3.1.1.45
   Protoanemonin + H2O <=> cis-Acetylacrylate + H+  (cytosol)
   Genes: xba:C7S18_18470 or dpg:DESPIGER_0862 or abad:ABD1_17330 or srub:C2R22_03425

8. 4-carboxymethylenebut-2-en-4-olide lactonohydrolase, EC 3.1.1.45
   trans-4-Carboxymethylenebut-2-en-4-olide + H2O <=> Maleylacetate + H+  (cytosol)
   Genes: xba:C7S18_18470 or dpg:DESPIGER_0862 or abad:ABD1_17330 or srub:C2R22_03425

9. 4-Carboxymethylenebut-2-en-4-olide lactonohydrolase, EC 3.1.1.45
   4-Carboxymethylenebut-2-en-4-olide + H2O <=> H+ + Maleylacetate  (cytosol)
   Genes: xba:C7S18_18470 or dpg:DESPIGER_0862 or abad:ABD1_17330 or srub:C2R22_03425

10. 4-carboxymethylenebut-2-en-4-olide lactonohydrolase, EC 3.1.1.45
   2,5-Dichloro-carboxymethylenebut-2-en-4-olide + H2O => 2,5-Dichloro-4-oxohex-2-enedioate + H+  (cytosol)
   Genes: xba:C7S18_18470 or dpg:DESPIGER_0862 or abad:ABD1_17330 or srub:C2R22_03425

11. 2,3,5-trichlorodienelactone lactonohydrolase, EC 3.1.1.45
   2,3,5-Trichlorodienelactone + H2O => 2,3,5-Trichloromaleylacetate + H+  (cytosol)
   Genes: xba:C7S18_18470 or dpg:DESPIGER_0862 or abad:ABD1_17330 or srub:C2R22_03425

12. rxn03706, EC 1.13.11.2
   4-Chlorocatechol + O2 => 5-Chloro-2-hydroxymuconic semialdehyde + H+  (cytosol)
   Genes: nno:NONO_c44050 or fam:OYT1_ch0909 or vne:CFK40_20390

13. rxn02969, EC 1.13.11.1
   4-Chlorocatechol + O2 => 3-Chloro-cis,cis-muconate + 2 H+  (cytosol)
   Genes: ano:RR32_08620

14. tetrachlorocatechol:oxygen 1,2-oxidoreductase, EC 1.13.11.1
   Tetrachloro-1,2-benzenediol + O2 => Tetrachloro-cis,cis-muconate + H+  (cytosol)
   Genes: ano:RR32_08620